Cardiolipin Biosynthesis CL(i-12:0/13:0/i-13:0/17:0) (SMP0228138)

Organism: Homo sapiens
Category: Metabolite Pathway / Metabolic

Description
Cardiolipin (CL) is an important component of the inner mitochondrial membrane where it constitutes about 20% of the total lipid composition. It is essential for the optimal function of numerous enzymes that are involved in mitochondrial energy metabolism (Wikipedia). Cardiolipin biosynthesis occurs mainly in the mitochondria, but there also exists an alternative synthesis route for CDP-diacylglycerol that takes place in the endoplasmic reticulum. This second route may supplement this pathway. All membrane-localized enzymes are coloured dark green in the image. First, dihydroxyacetone phosphate (or glycerone phosphate) from glycolysis is used by the cytosolic enzyme glycerol-3-phosphate dehydrogenase [NAD(+)] to synthesize sn-glycerol 3-phosphate. Second, the mitochondrial outer membrane enzyme glycerol-3-phosphate acyltransferase esterifies an acyl-group to the sn-1 position of sn-glycerol 3-phosphate to form 1-acyl-sn-glycerol 3-phosphate (lysophosphatidic acid or LPA). Third, the enzyme 1-acyl-sn-glycerol-3-phosphate acyltransferase converts LPA into phosphatidic acid (PA or 1,2-diacyl-sn-glycerol 3-phosphate) by esterifying an acyl-group to the sn-2 position of the glycerol backbone. PA is then transferred to the inner mitochondrial membrane to continue cardiolipin synthesis. Fourth, magnesium-dependent phosphatidate cytidylyltransferase catalyzes the conversion of PA into CDP-diacylglycerol. Fifth, CDP-diacylglycerol--glycerol-3-phosphate 3-phosphatidyltransferase synthesizes phosphatidylglycerophosphate (PGP). Sixth, phosphatidylglycerophosphatase and protein-tyrosine phosphatase dephosphorylates PGP to form phosphatidylglycerol (PG). Last, cardiolipin synthase catalyzes the synthesis of cardiolipin by transferring a phosphatidyl group from a second CDP-diacylglycerol to PG. It requires a divalent metal cation cofactor.

Proteins
Glycerol-3-phosphate dehydrogenase [NAD(+)], cytoplasmic (GPD1, P21695); 1-Acyl-sn-glycerol-3-phosphate acyltransferase epsilon (AGPAT5, Q9NUQ2); Phosphatidate cytidylyltransferase 2 (CDS2, O95674); CDP-diacylglycerol--glycerol-3-phosphate 3-phosphatidyltransferase, mitochondrial (PGS1, Q32NB8); Phosphatidylglycerophosphatase and protein-tyrosine phosphatase 1 (PTPMT1, Q8WUK0); Cardiolipin synthase (CRLS1, Q9UJA2); Glycerol-3-phosphate acyltransferase

Genes in the diagram
GPAM

Metabolites
Coenzyme A; Cytidine monophosphate; Cytidine triphosphate; Dihydroxyacetone phosphate; Glycerol 3-phosphate; Hydrogen Ion; Isododecanoyl-CoA; LysoPA(i-12:0/0:0); NAD; NADH; PG(16:0/16:0); Phosphate; Pyrophosphate; Tridecanoyl-CoA; Water

Reactions among these elements
1. Dihydroxyacetone phosphate + NADH => Glycerol 3-phosphate + NAD; catalysed by Glycerol-3-phosphate dehydrogenase [NAD(+)], cytoplasmic (GPD1)
2. Isododecanoyl-CoA + Glycerol 3-phosphate => Coenzyme A + LysoPA(i-12:0/0:0); catalysed by Glycerol-3-phosphate acyltransferase (GPAM)

References
PMID 16678169, PMID 21173190, PMID 22409430, PMID 16460752, PMID 24549054, PMID 7772607, PMID 14702039, PMID 17974005